blankName (saracardoso/Metabolic_Models): genome-scale metabolic model of Homo sapiens
File KUL19_KUL19-B_Cytotoxic CD8 Tcells.xml.gz in the GitHub repository saracardoso/Metabolic_Models.

The model has 11894 reactions, 7131 metabolites and 3052 genes. Metabolites by compartment: cytosol 2708, extracellular 1599, mitochondria 817, endoplasmic reticulum 783, peroxisome 422, lysosome 395, Golgi apparatus 286, nucleus 120, inner mitochondria 1.

Subsystems (reactions, genes):
- Transport reactions: 4034, 586
- Exchange/demand reactions: 1497, 0
- Drug metabolism: 572, 55
- Fatty acid oxidation: 455, 65
- Peptide metabolism: 242, 0
- Bile acid biosynthesis: 230, 97
- Formation and hydrolysis of cholesterol esters: 173, 4
- Leukotriene metabolism: 169, 205
- Carnitine shuttle (endoplasmic reticular): 131, 7
- Xenobiotics metabolism: 122, 98
- Sphingolipid metabolism: 120, 134
- Nucleotide metabolism: 118, 159
- Arachidonic acid metabolism: 118, 107
- Carnitine shuttle (mitochondrial): 112, 8
- Phenylalanine, tyrosine and tryptophan biosynthesis: 106, 109
- Purine metabolism: 104, 138
- Glycerophospholipid metabolism: 94, 109
- Inositol phosphate metabolism: 87, 108
- N-glycan metabolism: 84, 69
- Keratan sulfate degradation: 76, 13
- Omega-3 fatty acid metabolism: 75, 53
- Glycerolipid metabolism: 74, 66
- Pyrimidine metabolism: 73, 75
- Steroid metabolism: 73, 92
- Fatty acid activation (cytosolic): 67, 17
- Arginine and proline metabolism: 65, 53
- Glycine, serine and threonine metabolism: 63, 50
- Retinol metabolism: 63, 99
- Fatty acid biosynthesis: 62, 22
- Acyl-CoA hydrolysis: 62, 8
- Estrogen metabolism: 62, 71
- Folate metabolism: 62, 18
- Prostaglandin biosynthesis: 61, 39
- Beta oxidation of even-chain fatty acids (mitochondrial): 59, 13
- Keratan sulfate biosynthesis: 59, 22
- Cholesterol metabolism: 57, 31
- Carnitine shuttle (cytosolic): 56, 3
- Fatty acid activation (endoplasmic reticular): 55, 11
- Tyrosine metabolism: 53, 40
- Miscellaneous: 53, 68
- Valine, leucine, and isoleucine metabolism: 52, 48
- Beta oxidation of even-chain fatty acids (peroxisomal): 50, 9
- Blood group biosynthesis: 49, 16
- Tricarboxylic acid cycle and glyoxylate/dicarboxylate metabolism: 47, 53
- Chondroitin / heparan sulfate biosynthesis: 45, 44
- Vitamin E metabolism: 45, 55
- Chondroitin sulfate degradation: 44, 17
- Glycolysis / Gluconeogenesis: 40, 81
- Cysteine and methionine metabolism: 40, 39
- Glycosphingolipid biosynthesis-lacto and neolacto series: 40, 25
- Omega-6 fatty acid metabolism: 39, 38
- Starch and sucrose metabolism: 38, 31
- Beta oxidation of unsaturated fatty acids (n-9) (peroxisomal): 38, 9
- Beta oxidation of odd-chain fatty acids (mitochondrial): 38, 12
- Alanine, aspartate and glutamate metabolism: 37, 37
- Lysine metabolism: 37, 46
- Protein degradation: 35, 21
- Pyruvate metabolism: 33, 47
- Bile acid recycling: 33, 16
- Amino sugar and nucleotide sugar metabolism: 32, 31
- Fatty acid biosynthesis (unsaturated): 32, 15
- Glycosphingolipid biosynthesis-ganglio series: 32, 24
- Nicotinate and nicotinamide metabolism: 32, 48
- Fatty acid biosynthesis (even-chain): 30, 6
- Eicosanoid metabolism: 30, 32
- Heparan sulfate degradation: 30, 13
- Pentose phosphate pathway: 29, 29
- Fatty acid biosynthesis (odd-chain): 29, 1
- Linoleate metabolism: 29, 61
- Androgen metabolism: 29, 23
- Glycosylphosphatidylinositol (GPI)-anchor biosynthesis: 29, 25
- Vitamin D metabolism: 28, 10
- Cholesterol biosynthesis 1 (Bloch pathway): 27, 21
- Biopterin metabolism: 27, 12
- Pool reactions: 25, 19
- Protein assembly: 24, 13
- Beta oxidation of poly-unsaturated fatty acids (mitochondrial): 22, 11
- Galactose metabolism: 21, 29
- Propanoate metabolism: 21, 45
- Acylglycerides metabolism: 21, 39
- Beta oxidation of phytanic acid (peroxisomal): 21, 24
- Beta oxidation of unsaturated fatty acids (n-9) (mitochondrial): 21, 14
- Glycosphingolipid metabolism: 21, 78
- Isolated: 21, 474
- Aminoacyl-tRNA biosynthesis: 20, 20
- Fatty acid elongation (even-chain): 20, 15
- O-glycan metabolism: 19, 33
- Beta oxidation of di-unsaturated fatty acids (n-6) (peroxisomal): 19, 11
- Beta oxidation of di-unsaturated fatty acids (n-6) (mitochondrial): 19, 16
- Pantothenate and CoA biosynthesis: 19, 15
- Porphyrin metabolism: 18, 18
- Fructose and mannose metabolism: 17, 27
- Glutathione metabolism: 17, 33
- Beta oxidation of unsaturated fatty acids (n-7) (mitochondrial): 17, 14
- Cholesterol biosynthesis 3 (Kandustch-Russell pathway): 16, 9
- Pentose and glucuronate interconversions: 15, 13
- Histidine metabolism: 15, 45
- Tryptophan metabolism: 14, 19
- Biotin metabolism: 14, 4
- Beta-alanine metabolism: 13, 19
- Beta oxidation of branched-chain fatty acids (mitochondrial): 13, 10
- Serotonin and melatonin biosynthesis: 13, 29
- Metabolism of other amino acids: 12, 9
- Fatty acid elongation (odd-chain): 12, 15
- Fatty acid desaturation (even-chain): 12, 6
- Dietary fiber binding: 12, 0
- Glucocorticoid biosynthesis: 11, 8
- Ascorbate and aldarate metabolism: 11, 8
- Vitamin B6 metabolism: 11, 8
- Oxidative phosphorylation: 10, 100
- ROS detoxification: 10, 4
- Terpenoid backbone biosynthesis: 10, 8
- Glycosphingolipid biosynthesis-globo series: 10, 13
- Ubiquinone synthesis: 10, 3
- Artificial reactions: 9, 0
- Protein modification: 8, 205
- Sulfur metabolism: 8, 7
- C5-branched dibasic acid metabolism: 8, 3
- Carnitine shuttle (peroxisomal): 8, 7
- Beta oxidation of unsaturated fatty acids (n-7) (peroxisomal): 8, 9
- Ether lipid metabolism: 8, 40
- Phosphatidylinositol phosphate metabolism: 8, 9
- Butanoate metabolism: 7, 18
- Riboflavin metabolism: 6, 13
- Thiamine metabolism: 6, 3
- Vitamin A metabolism: 6, 7
- Phenylalanine metabolism: 6, 3
- Cholesterol biosynthesis 2: 4, 3
- Heme synthesis: 4, 2
- Vitamin B12 metabolism: 3, 2
- Heme degradation: 3, 3
- CoA synthesis: 3, 1
- Fatty acid desaturation (odd-chain): 2, 2
- Urea cycle: 2, 1
- Hippurate metabolism: 2, 0
- Lipoic acid metabolism: 1, 1
- Beta oxidation of odd-chain fatty acids (peroxisomal): 1, 0
- Vitamin C metabolism: 1, 0
- Vitamin B2 metabolism: 1, 1
- CoA catabolism: 1, 0

Biomass reaction Protein pool for biomass reaction: 0.0721 glycyl-tRNA(gly) + 0.0801 L-alanyl-tRNA(ala) + 0.0512 L-arginyl-tRNA(arg) + 0.0375 L-asparaginyl-tRNA(asn) + 0.0556 L-aspartyl-tRNA(asp) + 0.0183 L-cysteinyl-tRNA(cys) + 0.0428 L-glutaminyl-tRNA(gln) + 0.0783 L-glutamyl-tRNA(glu) + 0.0228 L-histidyl-tRNA(his) + 0.0442 L-isoleucyl-tRNA(ile) + 0.0911 L-leucyl-tRNA(leu) + 0.0719 L-lysyl-tRNA(lys) + 0.0222 L-methionyl-tRNA(met) + 0.0368 L-phenylalanyl-tRNA(phe) + 0.051 L-prolyl-tRNA(pro) + 0.0661 L-seryl-tRNA(ser) + 0.0535 L-threonyl-tRNA(thr) + 0.0098 L-tryptophanyl-tRNA(trp) + 0.0281 L-tyrosyl-tRNA(tyr) + 0.0667 L-valyl-tRNA(val) => 0.0801 tRNA(ala) + 0.0512 tRNA(arg) + 0.0375 tRNA(asn) + 0.0556 tRNA(asp) + 0.0183 tRNA(cys) + 0.0428 tRNA(gln) + 0.0783 tRNA(glu) + 0.0721 tRNA(gly) + 0.0228 tRNA(his) + 0.0442 tRNA(ile) + 0.0911 tRNA(leu) + 0.0719 tRNA(lys) + 0.0222 tRNA(met) + 0.0368 tRNA(phe) + 0.051 tRNA(pro) + 0.0661 tRNA(ser) + 0.0535 tRNA(thr) + 0.0098 tRNA(trp) + 0.0281 tRNA(tyr) + 0.0667 tRNA(val) + protein pool biomass

Biomass reaction Lipid pool for biomass reaction: 0.1155 cholesterol + 0.0115 cholesterol-ester pool + 0.0205 CL pool + 0.5029 PC-LD pool + 0.1905 PE-LD pool + 0.0692 PI pool + 0.019 PS-LD pool + 0.0613 SM pool + 0.0096 PG-CL pool => lipid pool biomass